# De Novo Triacylglycerol Biosynthesis TG(21:0/a-25:0/14:0) (SMP0035637, PW036539)

Organism: Homo sapiens
Category: Metabolic

## Steps
1. NADH + Dihydroxyacetone phosphate + Hydrogen Ion => NAD + Glycerol 3-phosphate; catalysed by Glycerol-3-phosphate dehydrogenase [NAD(+)], cytoplasmic (GPD1)
2. Heneicosanoyl-CoA + Glycerol 3-phosphate => Coenzyme A + LPA(21:0/0:0); catalysed by Glycerol-3-phosphate acyltransferase 1, mitochondrial (GPAM)
3. LPA(21:0/0:0) + Anteisopentacosanoyl-CoA => Coenzyme A + PA(21:0/a-25:0); catalysed by 1-acyl-sn-glycerol-3-phosphate acyltransferase alpha (AGPAT1)
4. Water + PA(21:0/a-25:0) => DG(21:0/a-25:0/0:0) + Phosphate; catalysed by Phosphatidate phosphatase LPIN1 (LPIN1)
5. DG(21:0/a-25:0/0:0) + Tetradecanoyl-CoA => Coenzyme A + TG(21:0/a-25:0/14:0); catalysed by Diacylglycerol O-acyltransferase 1 (DGAT1)

## Linked pathways
Glycolysis via Dihydroxyacetone phosphate

## Proteins
Glycerol-3-phosphate acyltransferase 1, mitochondrial (GPAM, Q9HCL2); Glycerol-3-phosphate dehydrogenase [NAD(+)], cytoplasmic (GPD1, P21695); 1-acyl-sn-glycerol-3-phosphate acyltransferase alpha (AGPAT1, Q99943); Diacylglycerol O-acyltransferase 1 (DGAT1, O75907); Phosphatidate phosphatase LPIN1 (LPIN1, Q14693)

## Metabolites
Anteisopentacosanoyl-CoA; Coenzyme A; DG(21:0/a-25:0/0:0); Dihydroxyacetone phosphate; Glycerol 3-phosphate; Heneicosanoyl-CoA; Hydrogen Ion; LPA(21:0/0:0); NAD; NADH; PA(21:0/a-25:0); Phosphate; TG(21:0/a-25:0/14:0); Tetradecanoyl-CoA; Water

## Description
A triglyceride (TG, triacylglycerol, TAG, or triacylglyceride) is an ester derived from glycerol and three fatty acids. Triglycerides are the main constituents of body fat in humans and other animals, as well as vegetable fat. They are also present in the blood to enable the bidirectional transference of adipose fat and blood glucose from the liver, and are a major component of human skin oils. (Wikipedia) De novo biosynthesis of triglycerides is also known as the phosphatidic acid pathway, and it is mainly associated with the liver and adipose tissue. All membrane-localized enzymes are coloured dark green in the image. First, dihydroxyacetone phosphate (or glycerone phosphate) from glycolysis is used by the cytosolic enzyme glycerol-3-phosphate dehydrogenase [NAD(+)] to synthesize sn-glycerol 3-phosphate. Second, the mitochondrial outer membrane enzyme glycerol-3-phosphate acyltransferase esterifies an acyl-group to the sn-1 position of sn-glycerol 3-phosphate to form 1-acyl-sn-glycerol 3-phosphate (lysophosphatidic acid or LPA). The next three steps are localized to the endoplasmic reticulum membrane. The enzyme 1-acyl-sn-glycerol-3-phosphate acyltransferase converts LPA into phosphatidic acid (1,2-diacyl-sn-glycerol 3-phosphate) by esterifying an acyl-group to the sn-2 position of the glycerol backbone. Next, magnesium-dependent phosphatidate phosphatase catalyzes the conversion of phosphatidic acid into diacylglycerol. Last, the enzyme diacylglycerol O-acyltransferase synthesizes triacylglycerol from diacylglycerol and a fatty acyl-CoA.

## References
PMID 18238778, PMID 21873652, PMID 16214399, PMID 8944226, PMID 24549054, PMID 7772607, PMID 14702039, PMID 17974005